Genome-scale model of Yarrowia lipolytica W29 (yhong075-sketch/iyali26_gem): Aminoacyl-tRNA biosynthesis
Organism: Yarrowia lipolytica
26 reactions and 25 genes.

1. alanyl-tRNA synthetase, EC 6.1.1.7
   L-alanine + ATP + tRNA(Ala) => AMP + diphosphate + Ala-tRNA(Ala)  (cytoplasm)
   Genes: YALI1_B05571g [YALI1B05571g]

2. arginyl-tRNA synthetase, EC 6.1.1.19
   ATP + L-arginine + tRNA(Arg) => AMP + diphosphate + Arg-tRNA(Arg)  (cytoplasm)
   Genes: YALI1_E21345g [YALI1E21345g]

3. arginyl-tRNA synthetase, EC 6.1.1.19
   ATP + L-arginine + tRNA(Arg), mitchondrial => AMP + diphosphate + Arg-tRNA(Arg)  (mitochondria)
   Genes: YALI1_E21345g [YALI1E21345g]

4. Asparaginyl-tRNA synthetase, EC 6.1.1.22
   ATP + L-asparagine + tRNA(Asn) => AMP + diphosphate + Asn-tRNA(Asn)  (cytoplasm)
   Genes: YALI1_E05907g [YALI1E05907g]

5. asparaginyl-tRNA synthetase, miotchondrial, EC 6.1.1.22
   ATP + L-asparagine + tRNA(Asn), mitchondrial => AMP + diphosphate + Asn-tRNA(Asn)  (mitochondria)
   Genes: YALI1_E05833g [YALI1E05833g]

6. Aspartyl-tRNA synthetase, EC 6.1.1.12
   ATP + L-aspartate + tRNA(Asp) => AMP + diphosphate + Asp-tRNA(Asp)  (cytoplasm)
   Genes: YALI1_D28087g [YALI1D28087g]

7. Aspartyl-tRNA synthetase, EC 6.1.1.12, 6.1.1.23
   ATP + L-aspartate + tRNA(Asp), mitchondrial => AMP + diphosphate + Asp-tRNA(Asp)  (mitochondria)
   Genes: YALI1_F33819g [YALI1F33819g]

8. cysteinyl-tRNA synthetase, EC 6.1.1.16
   ATP + L-cysteine + tRNA(Cys) => AMP + diphosphate + Cys-tRNA(Cys)  (cytoplasm)
   Genes: YALI1_D18577g [YALI1D18577g]

9. glutaminyl-tRNA synthetase, EC 6.1.1.18
   L-glutamine + ATP + tRNA(Gln) => AMP + diphosphate + Gln-tRNA(Gln)  (cytoplasm)
   Genes: YALI1_C04882g [YALI1C04882g]

10. glutamyl-tRNA synthetase, EC 6.1.1.17
   L-glutamate + ATP + tRNA(Glu) => AMP + diphosphate + Glu-tRNA(Glu)  (cytoplasm)
   Genes: YALI1_E33633g [YALI1E33633g]

11. glutamyl-tRNA synthetase, EC 6.1.1.17
   L-glutamate + ATP + tRNA(Glu), mitchondrial => AMP + diphosphate + Glu-tRNA(Glu)  (mitochondria)
   Genes: YALI1_E21230g [YALI1E21230g]

12. glycyl-tRNA synthetase, EC 6.1.1.14
   ATP + L-glycine + tRNA(Gly) => AMP + diphosphate + Gly-tRNA(Gly)  (cytoplasm)
   Genes: YALI1_E17574g [YALI1E17574g]

13. histidyl-tRNA synthetase, EC 6.1.1.21
   ATP + L-histidine + tRNA(His) => AMP + diphosphate + His-tRNA(His)  (cytoplasm)
   Genes: YALI1_E16068g [YALI1E16068g]

14. histidyl-tRNA synthetase, EC 6.1.1.21
   ATP + L-histidine + tRNA(His), mitchondrial => AMP + diphosphate + His-tRNA(His)  (mitochondria)
   Genes: YALI1_E16068g [YALI1E16068g]

15. lysyl-tRNA synthetase, EC 6.1.1.6
   ATP + L-lysine + tRNA(Lys) => AMP + diphosphate + Lys-tRNA(Lys)  (cytoplasm)
   Genes: YALI1_F21769g [YALI1F21769g]

16. lysyl-tRNA synthetase, EC 6.1.1.6
   ATP + L-lysine + tRNA(Lys), mitchondrial => AMP + diphosphate + Lys-tRNA(Lys)  (mitochondria)
   Genes: YALI1_D30570g [YALI1D30570g]

17. methionyl-tRNA synthetase, EC 6.1.1.10
   L-methionine + ATP + tRNA(Met) => AMP + diphosphate + Met-tRNA(Met)  (cytoplasm)
   Genes: YALI1_F37354g [YALI1F37354g]

18. methionyl-tRNA synthetase, EC 6.1.1.10
   ATP + L-methionine + tRNA(Met), mitchondrial => AMP + diphosphate + Met-tRNA(Met)  (mitochondria)
   Genes: YALI1_D04566g [YALI1D04566g]

19. phenylalanyl-tRNA synthetase, EC 6.1.1.20
   ATP + L-phenylalanine + tRNA(Phe) => AMP + diphosphate + Phe-tRNA(Phe)  (cytoplasm)
   Genes: COBRAProtein554 [YALI1E27144g] and YALI1_D20473g [YALI1D20473g]

20. phenylalanyl-tRNA synthetase, EC 6.1.1.20
   ATP + L-phenylalanine + tRNA(Phe), mitchondrial => AMP + diphosphate + Phe-tRNA(Phe)  (mitochondria)
   Genes: YALI1_C25782g [YALI1C25782g]

21. prolyl-tRNA synthetase, EC 6.1.1.15
   ATP + L-proline + tRNA(Pro) => H+_p+1 + AMP + diphosphate + Pro-tRNA(Pro)  (cytoplasm)
   Genes: YALI1_E05929g [YALI1E05929g]

22. seryl-tRNA synthetase, EC 6.1.1.11
   ATP + L-serine + tRNA(Ser) => AMP + diphosphate + Ser-tRNA(Ser)  (cytoplasm)
   Genes: YALI1_F03908g [YALI1F03908g]

23. threonyl-tRNA synthetase, EC 6.1.1.3
   ATP + L-threonine + tRNA(Thr) => AMP + diphosphate + Thr-tRNA(Thr)  (cytoplasm)
   Genes: YALI1_F14882g [YALI1F14882g]

24. threonyl-tRNA synthetase, EC 6.1.1.3
   ATP + L-threonine + tRNA(Thr), mitchondrial => AMP + diphosphate + Thr-tRNA(Thr)  (mitochondria)
   Genes: COBRAProtein641 [YALI1A09121g]

25. tyrosyl-tRNA synthetase, EC 6.1.1.1
   ATP + L-tyrosine + tRNA(Tyr) => AMP + diphosphate + Tyr-tRNA(Tyr)  (cytoplasm)
   Genes: YALI1_C21487g [YALI1C21487g]

26. tyrosyl-tRNA synthetase, EC 6.1.1.1
   ATP + L-tyrosine + tRNA(Tyr), mitchondrial => AMP + diphosphate + Tyr-tRNA(Tyr)  (mitochondria)
   Genes: YALI1_E34408g [YALI1E34408g]